Starch and sucrose metabolism in Dorea sp. Marseille-P4003 (metagenomic species pangenome msp_0706)
Subsystem of Gut microbiome atlas model msp_0706, a genome-scale metabolic model of Dorea sp. Marseille-P4003 (metagenomic species pangenome msp_0706). It holds 12 reactions.
The model file names no subsystems; reactions are grouped by the subsystem or pathway that their identifiers have in BiGG, VMH, KEGG or MetaCyc, so a group may be only a fragment of its pathway.

1. beta-D-Glucoside glucohydrolase, EC 3.2.1.21
   H2O + CELB => 2 beta-D-Glucose  (cytosol)

2. 1,4-beta-D-Glucan glucohydrolase, EC 3.2.1.74, 3.2.1.21
   H2O + CELB => 2 D-Glucose  (cytosol)

3. Amylomaltase (maltotriose), EC 2.4.1.25
   Maltose + Amylotriose <=> D-Glucose + Maltotetraose  (cytosol)

4. Amylomaltase (maltotetraose), EC 2.4.1.25
   Maltose + Maltotetraose <=> D-Glucose + Maltopentaose  (cytosol)

5. Amylomaltase (maltopentaose), EC 2.4.1.25
   Maltose + Maltopentaose <=> D-Glucose + Maltohexaose  (cytosol)

6. beta-D-Glucose 1-phosphate 1,6-phosphomutase, EC 5.4.2.6
   beta-D-Glucose 1-phosphate <=> beta-D-Glucose 6-phosphate  (cytosol)

7. 1,4-alpha-D-Glucan:orthophosphate alpha-D-glucosyltransferase, EC 2.4.1.1
   Phosphate + H+ + Starch <=> Glucose-1-phosphate + Amylose  (cytosol)

8. ATP:alpha-D-glucose-1-phosphate adenyltransferase, EC 2.7.7.27
   ATP + Glucose-1-phosphate <=> PPi + ADPglucose  (cytosol)

9. Cyclomaltodextrin dextrin-hydrolase (decyclizing), EC 3.2.1.54
   H2O + Cyclomaltodextrin => Maltodextrin  (cytosol)

10. D-Glucoside glucohydrolase, EC 3.2.1.21
   H2O + D-Glucoside => D-Glucose + ROH  (cytosol)

11. 1,4-alpha-D-Glucan maltohydrolase, EC 3.2.1.2
   Starch => 4 D-Glucose + Maltose  (cytosol)

12. alpha-D-Glucoside glucohydrolase, EC 3.2.1.20
   H2O + Maltose => 2 D-Glucose  (cytosol)